One subsystem of NT5004 (franciscozorrilla/melanie_screen_GEMs), a genome-scale metabolic model of an organism or community that the file does not name: 7 reactions.
The model file names no subsystems; reactions are grouped by the subsystem or pathway that their identifiers have in BiGG, VMH, KEGG or MetaCyc, so a group may be only a fragment of its pathway.

1. FAO10
   ATP + 9 CoA + 7 FAD + 8 H2O + 8 NAD+ + Octadecenoate (n-C18:1) => 9 Acetyl-CoA + AMP + 7 FADH2 + 8 H+ + 8 NADH + Diphosphate  (cytosol)

2. FAO11
   ATP + 8 CoA + 6 FAD + 7 H2O + Hexadecenoate (n-C16:1) + 7 NAD+ => 8 Acetyl-CoA + AMP + 6 FADH2 + 7 H+ + 7 NADH + Diphosphate  (cytosol)

3. PLIPA1E160, EC 3.1.1.32
   H2O + Phosphatidylethanolamine (dihexadecanoyl, n-C16:0) => 2-Acyl-sn-glycero-3-phosphoethanolamine (n-C16:0) + H+ + Hexadecanoate (n-C16:0)  (cytosol)

4. Fatty acid oxidation (n-C16:0)
   ATP + 8 CoA + 7 FAD + 7 H2O + Hexadecanoate (n-C16:0) + 7 NAD+ => 8 Acetyl-CoA + AMP + 7 FADH2 + 7 H+ + 7 NADH + Diphosphate  (cytosol)

5. PLIPA1E180, EC 3.1.1.32
   H2O + Phosphatidylethanolamine (dioctadecanoyl, n-C18:0) => 2-Acyl-sn-glycero-3-phosphoethanolamine (n-C18:0) + H+ + Octadecanoate (n-C18:0)  (cytosol)

6. Fatty acid oxidation (octadecanoate)
   ATP + 9 CoA + 8 FAD + 8 H2O + 8 NAD+ + Octadecanoate (n-C18:0) => 9 Acetyl-CoA + AMP + 8 FADH2 + 8 H+ + 8 NADH + Diphosphate  (cytosol)

7. FAS200
   3 H+ + Malonyl-CoA + 2 NADPH + Octadecanoate (n-C18:0) => CO2 + CoA + H2O + 2 NADP+ + Arachidic acid  (cytosol)

Subsystem: Fatty Acid Metabolism